One subsystem of Path2Models BMID000000142188, a genome-scale metabolic model of Calothrix sp. PCC 7507: 1 reaction and 1 gene.
The model assigns no subsystems; reactions are grouped by the KEGG pathway of their KEGG reaction, so a group may be only a fragment of its pathway. Arrows are two-way because the pipeline did not curate directions.

- indole + D-glyceraldehyde 3-phosphate <=> (1S,2R)-1-C-(indol-3-yl)glycerol 3-phosphate(2-) in the intracellular. (1S,2R)-1-C-(indol-3-yl)glycerol 3-phosphate D-glyceraldehyde-3-phosphate-lyase (EC 4.1.2.8, 4.2.1.20), encoded by Cal7507_1538. KEGG R02340.

Subsystem: Benzoxazinoid biosynthesis